2702.181 (emmamglass/bacterialvaginosis_interactions): Vitamin B6 metabolism
Organism: Gardnerella vaginalis
5 reactions and 3 genes.
The model file names no subsystems; reactions are grouped by the subsystem or pathway that their identifiers have in BiGG, VMH, KEGG or MetaCyc, so a group may be only a fragment of its pathway.
Gene identifiers with a prefix, such as gva:HMPREF0424_1019, appear to be sequence matches in KEGG and can belong to other species.

reaction | equation | compartment | EC | gene rule | PMID
O-Phospho-4-hydroxy-L-threonine phospho-lyase (adding water) | 4-(Phosphonooxy)-threonine + H2O => 4-Hydroxy-L-threonine + Phosphate | cytosol | 4.2.3.1 | gva:HMPREF0424_1019 | -
PYRIDOXINE-4-DEHYDROGENASE-RXN | Pyridoxol + NADP <=> Pyridoxal + NADPH + H+ | cytosol | 1.1.1.65 | gva:HMPREF0424_0214 | -
ATP:pyridoxal 5'-phosphotransferase | ATP + Pyridoxal <=> ADP + Pyridoxal phosphate + H+ | cytosol | 2.7.1.35 | - | -
NAD-dependent threonine 4-phosphate dehydrogenase | NAD + 4-(Phosphonooxy)-threonine <=> 2-Amino-3-oxo-4-phosphonooxybutyrate + NADH + H+ | cytosol | 1.1.1.262 | rhj:HZY79_12550 | -
rxn05116 | H+ + 2-Amino-3-oxo-4-phosphonooxybutyrate => 3-Amino-2-oxopropyl phosphate + CO2 | cytosol | - | rhj:HZY79_12550 | -

Genes: gva:HMPREF0424_1019, gva:HMPREF0424_0214, rhj:HZY79_12550